One subsystem of Automatically generated from KEGG database (eljungqvist/eciGEL), a genome-scale metabolic model of an organism or community that the file does not name: 8 reactions and 1 gene.

1. rxn07125, EC 2.3.1.-
   Acetyl-CoA + 7 Malonyl-CoA + Acyl-carrier protein + 0.564465 prot_AKU27378.1 => 7 CoA + 7 CO2 + 3,5,7,9,11,13,15-Heptaoxo-hexadecanoyl-[acp]  (cytosol)
   Genes: IB49_14345
   Note: Included by getKEGGModelForOrganism (using HMMs)

2. (reversible), EC 2.3.1.-
   7 CoA + 7 CO2 + 3,5,7,9,11,13,15-Heptaoxo-hexadecanoyl-[acp] + 0.215864 prot_AKU27378.1 => Acetyl-CoA + 7 Malonyl-CoA + Acyl-carrier protein  (cytosol)
   Genes: IB49_14345
   Note: Included by getKEGGModelForOrganism (using HMMs)

3. rxn07127, EC 2.3.1.-
   7 Malonyl-CoA + Butanoyl-CoA + Acyl-carrier protein + 0.059054 prot_AKU27378.1 => 7 CoA + 7 CO2 + 3,5,7,9,11,13,15-Heptaoxo-octadecanoyl-[acp]  (cytosol)
   Genes: IB49_14345
   Note: Included by getKEGGModelForOrganism (using HMMs)

4. rxn07133, EC 2.3.1.235, 2.3.1.-
   10 Malonyl-CoA + Acyl-carrier protein + 0.187912 prot_AKU27378.1 => 10 CoA + 10 CO2 + 3,5,7,9,11,13,15,17,19-Nonaoxo-eicosanoyl-[acp]  (cytosol)
   Genes: IB49_14345
   Note: Included by getKEGGModelForOrganism (using HMMs)

5. (reversible), EC 2.3.1.235, 2.3.1.-
   10 CoA + 10 CO2 + 3,5,7,9,11,13,15,17,19-Nonaoxo-eicosanoyl-[acp] + 0.271565 prot_AKU27378.1 => 10 Malonyl-CoA + Acyl-carrier protein  (cytosol)
   Genes: IB49_14345
   Note: Included by getKEGGModelForOrganism (using HMMs)

6. rxn07134, EC 2.3.1.-
   9 Malonyl-CoA + Propanoyl-CoA + Acyl-carrier protein + 0.424063 prot_AKU27378.1 => 9 CoA + 9 CO2 + 3,5,7,9,11,13,15,17,19-Nonaoxo-henicosanoyl-[acp]  (cytosol)
   Genes: IB49_14345
   Note: Included by getKEGGModelForOrganism (using HMMs)

7. (reversible), EC 2.3.1.-
   9 CoA + 9 CO2 + 3,5,7,9,11,13,15,17,19-Nonaoxo-henicosanoyl-[acp] + 0.273334 prot_AKU27378.1 => 9 Malonyl-CoA + Propanoyl-CoA + Acyl-carrier protein  (cytosol)
   Genes: IB49_14345
   Note: Included by getKEGGModelForOrganism (using HMMs)

8. rxn07135, EC 2.3.1.-
   9 Malonyl-CoA + Butanoyl-CoA + Acyl-carrier protein + 0.240022 prot_AKU27378.1 => 9 CoA + 9 CO2 + 3,5,7,9,11,13,15,17,19-Nonaoxo-docosanoyl-[acp]  (cytosol)
   Genes: IB49_14345
   Note: Included by getKEGGModelForOrganism (using HMMs)

Subsystem: Biosynthesis of type II polyketide backbone